Biosynthesis of secondary metabolites in an organism or community that the file does not name (part 3 of 5)
Subsystem of The Consensus Genome-Scale Metabolic Model of Yeast (rpazuki/Organisms-Of-Interest), a genome-scale metabolic model of an organism or community that the file does not name. It holds 582 reactions and 230 genes.

252. methionine synthase (r_0727), EC 2.1.1.14
   5-methyltetrahydrofolate + L-homocysteine -> H+ + L-methionine + THF  (cytoplasm)
   Genes: YER091C [Fusarium_graminearum@Seq_8328]
   Evidence: PMID 16083849

253. formaldehyde dehydrogenase (r_0443), EC 1.1.1.-, 1.1.1.1, 1.1.1.284
   formaldehyde + glutathione + NAD -> H+ + NADH + S-formylglutathione  (cytoplasm)
   Genes: YDL168W [Fusarium_graminearum@Seq_1299]

254. glucan 1,4-alpha-glucosidase (r_0463), EC 2.4.1.25, 3.2.1.33
   glycogen + H2O -> D-glucose  (cytoplasm)
   Genes: YPR184W [Fusarium_graminearum@Seq_9685]
   Evidence: PMID 11094287

255. hexokinase (D-glucose:ATP) (r_0534), EC 2.7.1.1, 2.7.1.2
   ATP + D-glucose -> ADP + D-glucose 6-phosphate + H+  (cytoplasm)
   Genes: YLR446W [Fusarium_graminearum@Seq_3809] or YDR516C [Fusarium_graminearum@Seq_6168] or YGL253W [Fusarium_graminearum@Seq_4756]
   Evidence: PMID 6394965

256. phosphoglucomutase (r_0888), EC 5.4.2.2
   D-glucose 6-phosphate <-> D-glucose 1-phosphate  (cytoplasm)
   Genes: YKL127W [Fusarium_graminearum@Seq_9231]
   Evidence: PMID 18042468, 8119301

257. glutamate-5-semialdehyde dehydrogenase (r_0473), EC 1.2.1.41
   H+ + L-gamma-glutamyl phosphate + NADPH -> L-glutamic 5-semialdehyde + NADP(+) + phosphate  (cytoplasm)
   Genes: YOR323C [Fusarium_graminearum@Seq_8359]

258. glycogen phosphorylase (r_0511), EC 2.4.1.1
   glycogen + phosphate -> D-glucose 1-phosphate  (cytoplasm)
   Genes: YPR160W [Fusarium_graminearum@Seq_2175]

259. GTP cyclohydrolase II (r_0525), EC 3.5.4.25
   GTP + 3 H2O -> 2,5-diamino-4-hydroxy-6-(5-phosphoribosylamino)pyrimidine + diphosphate + formate + 2 H+  (cytoplasm)
   Genes: YBL033C [Fusarium_graminearum@Seq_1446]

260. hexokinase (D-fructose:ATP) (r_0533), EC 2.7.1.1
   ATP + D-fructose -> ADP + D-fructose 6-phosphate + H+  (cytoplasm)
   Genes: YLR446W [Fusarium_graminearum@Seq_3809] or YGL253W [Fusarium_graminearum@Seq_4756]

261. hexokinase (D-mannose:ATP) (r_0535), EC 2.7.1.1
   ATP + D-mannose -> ADP + D-mannose 6-phosphate + H+  (cytoplasm)
   Genes: YLR446W [Fusarium_graminearum@Seq_3809] or YGL253W [Fusarium_graminearum@Seq_4756]

262. phosphomannomutase (r_0902), EC 5.4.2.8
   D-mannose 1-phosphate <-> D-mannose 6-phosphate  (cytoplasm)
   Genes: YFL045C [Fusarium_graminearum@Seq_8576]

263. indole-3-glycerol-phosphate synthase (r_0566), EC 4.1.1.48, 4.1.3.27
   1-(2-carboxyphenylamino)-1-deoxy-D-ribulose 5-phosphate + H+ -> 1-C-(indol-3-yl)glycerol 3-phosphate + CO2 + H2O  (cytoplasm)
   Genes: YKL211C [Fusarium_graminearum@Seq_11298]
   Evidence: PMID 6323449

264. tryptophan synthase (indoleglycerol phosphate) (r_1055), EC 4.2.1.20
   1-C-(indol-3-yl)glycerol 3-phosphate + L-serine -> glyceraldehyde 3-phosphate + H2O + L-tryptophan  (cytoplasm)
   Genes: YGL026C [Fusarium_graminearum@Seq_10028]
   Evidence: PMID 6342605

265. isocitrate dehydrogenase (NADP+), peroxisomal (r_0661), EC 1.1.1.42
   isocitrate + NADP(+) -> 2-oxoglutarate + CO2 + NADPH  (peroxisome)
   Genes: YDL066W [Fusarium_graminearum@Seq_2823]
   Evidence: PMID 9175438

266. aspartate transaminase (r_0218), EC 2.6.1.1
   2-oxoglutarate + L-aspartate <-> L-glutamate + oxaloacetate  (peroxisome)
   Genes: YLR027C [Fusarium_graminearum@Seq_6392]
   Evidence: PMID 9288922

267. tyrosine transaminase (r_1065), EC 2.6.1.1
   3-(4-hydroxyphenyl)pyruvate + L-glutamate -> 2-oxoglutarate + L-tyrosine  (peroxisome)
   Genes: YLR027C [Fusarium_graminearum@Seq_6392]

268. L-erythro-4-hydroxyglutamate:2-oxoglutarate aminotransferase (r_0683), EC 2.6.1.1
   2-oxoglutarate + erythro-4-hydroxy-L-glutamic acid -> 4-hydroxy-2-oxoglutarate + L-glutamate  (peroxisome)
   Genes: YLR027C [Fusarium_graminearum@Seq_6392]

269. itaconate-CoA ligase (ADP-forming) (r_0668), EC 6.2.1.5
   ATP + CoA + itaconate <-> ADP + itaconyl-CoA + phosphate  (mitochondrion)
   Genes: YGR244C [Fusarium_graminearum@Seq_11670] and YOR142W [Fusarium_graminearum@Seq_5141]
   Evidence: PMID 9874242

270. L-allo-threonine aldolase (r_0675), EC 4.1.2.48
   L-allothreonine -> acetaldehyde + L-glycine  (cytoplasm)
   Genes: YEL046C [Fusarium_graminearum@Seq_8005] or YEL046C [Fusarium_graminearum@Seq_8865]
   Evidence: PMID 9151955

271. L-hydroxyproline reductase (NADP) (r_0687), EC 1.5.1.2
   1-pyrroline-3-hydroxy-5-carboxylic acid + 2 H+ + NADPH -> L-proline + NADP(+)  (cytoplasm)
   Genes: YER023W [Fusarium_graminearum@Seq_3450] or YER023W [Fusarium_graminearum@Seq_9239]

272. L-serine deaminase (r_0689), EC 4.3.1.17, 4.3.1.19
   L-serine -> ammonium + pyruvate  (cytoplasm)
   Genes: YCL064C [Fusarium_graminearum@Seq_4109]
   Evidence: PMID 2194168

273. L-threonine deaminase (r_0693), EC 4.3.1.19
   L-threonine -> 2-oxobutanoate + ammonium  (mitochondrion)
   Genes: YER086W [Fusarium_graminearum@Seq_9806]
   Evidence: PMID 3289762

274. 2-aceto-2-hydroxybutanoate synthase (r_0016), EC 2.2.1.6
   2-oxobutanoate + H+ + pyruvate -> (S)-2-acetyl-2-hydroxybutanoate + CO2  (mitochondrion)
   Genes: (YCL009C [Fusarium_graminearum@Seq_2391] and YMR108W [Fusarium_graminearum@Seq_11780]) or YMR108W [Fusarium_graminearum@Seq_11780]
   Evidence: PMID 8972574

275. ketol-acid reductoisomerase (2-aceto-2-hydroxybutanoate) (r_0669), EC 1.1.1.86
   (S)-2-acetyl-2-hydroxybutanoate + H+ + NADPH -> (2R,3R)-2,3-dihydroxy-3-methylpentanoate + NADP(+)  (mitochondrion)
   Genes: YLR355C [Fusarium_graminearum@Seq_8498]
   Evidence: PMID 3027658

276. dihydroxy-acid dehydratase (2,3-dihydroxy-3-methylpentanoate) (r_0353), EC 4.2.1.9
   (2R,3R)-2,3-dihydroxy-3-methylpentanoate -> (S)-3-methyl-2-oxopentanoate + H2O  (mitochondrion)
   Genes: YJR016C [Fusarium_graminearum@Seq_12987] or YJR016C [Fusarium_graminearum@Seq_4720]
   Evidence: PMID 14576278

277. lanosterol synthase (r_0698), EC 5.4.99.7
   (S)-2,3-epoxysqualene -> lanosterol  (cytoplasm)
   Genes: YHR072W [Fusarium_graminearum@Seq_12341]

278. cytochrome P450 lanosterol 14-alpha-demethylase (NADP) (r_0317), EC 1.14.13.70, 1.6.2.4
   2 H+ + lanosterol + 3 NADPH + 3 oxygen -> 4,4-dimethyl-5alpha-cholesta-8,14,24-trien-3beta-ol + formate + 4 H2O + 3 NADP(+)  (cytoplasm)
   Genes: (YHR007C [Fusarium_graminearum@Seq_2603] and YHR042W [Fusarium_graminearum@Seq_5702]) or (YHR007C [Fusarium_graminearum@Seq_2726] and YHR042W [Fusarium_graminearum@Seq_5702]) or (YHR007C [Fusarium_graminearum@Seq_3977] and YHR042W [Fusarium_graminearum@Seq_5702])
   Evidence: PMID 10622712

279. C-14 sterol reductase (r_0231), EC 1.3.1.70
   4,4-dimethyl-5alpha-cholesta-8,14,24-trien-3beta-ol + H+ + NADPH -> 14-demethyllanosterol + NADP(+)  (cytoplasm)
   Genes: YNL280C [Fusarium_graminearum@Seq_13173] or YNL280C [Fusarium_graminearum@Seq_3345]

280. mannose-1-phosphate guanylyltransferase (r_0722), EC 2.7.7.13
   D-mannose 1-phosphate + GTP + H+ -> diphosphate + GDP-alpha-D-mannose  (cytoplasm)
   Genes: YDL055C [Fusarium_graminearum@Seq_4923]

281. methylisocitrate lyase (r_0734), EC 4.1.3.30
   (2S,3R)-3-hydroxybutane-1,2,3-tricarboxylic acid -> pyruvate + succinate  (mitochondrion)
   Genes: YPR006C [Fusarium_graminearum@Seq_6979]
   Evidence: PMID 16332871

282. acetolactate synthase (r_0097), EC 2.2.1.6
   H+ + 2 pyruvate -> 2-acetyllactic acid + CO2  (mitochondrion)
   Genes: (YCL009C [Fusarium_graminearum@Seq_2391] and YMR108W [Fusarium_graminearum@Seq_11780]) or YMR108W [Fusarium_graminearum@Seq_11780]
   Evidence: PMID 8972574

283. acetohydroxy acid isomeroreductase (r_0096), EC 1.1.1.86
   2-acetyllactic acid + H+ + NADPH -> (R)-2,3-dihydroxy-3-methylbutanoate + NADP(+)  (mitochondrion)
   Genes: YLR355C [Fusarium_graminearum@Seq_8498]
   Evidence: PMID 8972574

284. dihydroxy-acid dehydratase (2,3-dihydroxy-3-methylbutanoate) (r_0352), EC 4.2.1.9
   (R)-2,3-dihydroxy-3-methylbutanoate -> 3-methyl-2-oxobutanoate + H2O  (mitochondrion)
   Genes: YJR016C [Fusarium_graminearum@Seq_12987] or YJR016C [Fusarium_graminearum@Seq_4720]
   Evidence: PMID 14576278

285. pyruvate dehydrogenase (r_0961), EC 1.2.4.1, 1.8.1.4, 2.3.1.12
   CoA + NAD + pyruvate -> acetyl-CoA + CO2 + NADH  (mitochondrion)
   Genes: YBR221C [Fusarium_graminearum@Seq_2456] and YER178W [Fusarium_graminearum@Seq_7159] and YFL018C [Fusarium_graminearum@Seq_10653] and YGR193C [Fusarium_graminearum@Seq_9351] and YNL071W [Fusarium_graminearum@Seq_9831]
   Evidence: PMID 8433986

286. nucleoside diphosphate kinase (r_0796), EC 2.7.4.6
   ATP + dADP -> ADP + dATP  (cytoplasm)
   Genes: YKL067W [Fusarium_graminearum@Seq_11493]

287. nucleoside diphosphate kinase (r_0797), EC 2.7.4.6
   ATP + dCDP -> ADP + dCTP  (cytoplasm)
   Genes: YKL067W [Fusarium_graminearum@Seq_11493]

288. nucleoside diphosphate kinase (r_0798), EC 2.7.4.6
   ATP + dGDP -> ADP + dGTP  (cytoplasm)
   Genes: YKL067W [Fusarium_graminearum@Seq_11493]

289. nucleoside diphosphate kinase (r_0799), EC 2.7.4.6
   ATP + dTDP -> ADP + dTTP  (cytoplasm)
   Genes: YKL067W [Fusarium_graminearum@Seq_11493]

290. nucleoside diphosphate kinase (r_0800), EC 2.7.4.6
   ATP + GDP -> ADP + GTP  (cytoplasm)
   Genes: YKL067W [Fusarium_graminearum@Seq_11493]

291. nucleoside diphosphate kinase (r_0801), EC 2.7.4.6
   ATP + IDP -> ADP + ITP  (cytoplasm)
   Genes: YKL067W [Fusarium_graminearum@Seq_11493]

292. nucleoside diphosphate kinase (r_0802), EC 2.7.4.6
   ATP + dIDP <-> ADP + dITP  (cytoplasm)
   Genes: YKL067W [Fusarium_graminearum@Seq_11493]

293. nucleoside diphosphate kinase (r_0803), EC 2.7.4.6
   ATP + dUDP <-> ADP + dUTP  (cytoplasm)
   Genes: YKL067W [Fusarium_graminearum@Seq_11493]

294. nucleoside-diphosphate kinase (ATP:UDP) (r_0811), EC 2.7.4.6
   ATP + UDP -> ADP + UTP  (cytoplasm)
   Genes: YKL067W [Fusarium_graminearum@Seq_11493]

295. O-acetylhomoserine (thiol)-lyase (r_0812), EC 2.5.1.47, 2.5.1.49
   methanethiol + O-acetyl-L-homoserine -> acetate + H+ + L-methionine  (cytoplasm)
   Genes: YLR303W [Fusarium_graminearum@Seq_3414]
   Evidence: PMID 15042590

296. O-acetylhomoserine (thiol)-lyase (r_0813), EC 2.5.1.47, 2.5.1.49
   hydrogen sulfide + O-acetyl-L-homoserine -> acetate + H+ + L-homocysteine  (cytoplasm)
   Genes: YLR303W [Fusarium_graminearum@Seq_3414]
   Evidence: PMID 15042590

297. porphobilinogen synthase (r_0935), EC 4.2.1.24
   2 5-aminolevulinate -> H+ + 2 H2O + porphobilinogen  (cytoplasm)
   Genes: YGL040C [Fusarium_graminearum@Seq_3561]

298. hydroxymethylbilane synthase (r_0557), EC 2.5.1.61
   H2O + 4 porphobilinogen -> 4 ammonium + preuroporphyrinogen  (cytoplasm)
   Genes: YDL205C [Fusarium_graminearum@Seq_8536]

299. uroporphyrinogen-III synthase (r_1083), EC 4.2.1.75
   preuroporphyrinogen -> H2O + uroporphyrinogen III  (cytoplasm)
   Genes: YOR278W [Fusarium_graminearum@Seq_256]

300. uroporphyrinogen decarboxylase (uroporphyrinogen III) (r_1081), EC 4.1.1.37
   4 H+ + uroporphyrinogen III -> 4 CO2 + coproporphyrinogen III  (cytoplasm)
   Genes: YDR047W [Fusarium_graminearum@Seq_4088]

301. coproporphyrinogen oxidase (O2 required) (r_0304), EC 1.3.3.3
   coproporphyrinogen III + 2 H+ + oxygen -> 2 CO2 + 2 H2O + protoporphyrinogen  (cytoplasm)
   Genes: YDR044W [Fusarium_graminearum@Seq_7000]

302. proline oxidase (NAD) (r_0940), EC 1.5.5.2
   FAD + L-proline -> 1-pyrroline-5-carboxylate + FADH2  (mitochondrion)
   Genes: YLR142W [Fusarium_graminearum@Seq_8548] or YLR142W [Fusarium_graminearum@Seq_9103]

303. protoporphyrinogen oxidase (r_0942), EC 1.3.3.4
   3 oxygen + 2 protoporphyrinogen -> 6 H2O + 2 protoporphyrin  (mitochondrion)
   Genes: YER014W [Fusarium_graminearum@Seq_2451]

304. ferrochelatase (r_0436), EC 4.99.1.1
   iron(2+) + protoporphyrin -> ferroheme b + 2 H+  (mitochondrion)
   Genes: YOR176W [Fusarium_graminearum@Seq_7702]

305. Heme O synthase (r_0531), EC 2.5.1.-
   farnesyl diphosphate + ferroheme b + H2O -> diphosphate + heme o  (mitochondrion)
   Genes: YPL172C [Fusarium_graminearum@Seq_3542]
   Evidence: PMID 11788607

306. purine-nucleoside phosphorylase (r_0943), EC 2.4.2.1, 2.4.2.28, 3.2.2.3
   nicotinamide ribose + phosphate -> alpha-D-ribose 1-phosphate(2-) + H+ + nicotinamide  (cytoplasm)
   Genes: YDR400W [Fusarium_graminearum@Seq_3317] and YLR017W [Fusarium_graminearum@Seq_1035]
   Evidence: PMID 17482543

307. pyrroline-5-carboxylate reductase (r_0957), EC 1.5.1.2
   1-pyrroline-5-carboxylate + 2 H+ + NADPH -> L-proline + NADP(+)  (cytoplasm)
   Genes: YER023W [Fusarium_graminearum@Seq_3450] or YER023W [Fusarium_graminearum@Seq_9239]

308. riboflavin kinase (r_0966), EC 2.7.1.26
   ATP + riboflavin -> ADP + FMN + H+  (mitochondrion)
   Genes: YDR236C [Fusarium_graminearum@Seq_11168]

309. S-adenosyl-L-methionine:3-hexaprenyl-4,5-dihydroxylate O-methyltransferase (r_0985), EC 1.14.13.-, 2.1.1.114, 2.1.1.201, 2.1.1.64, 2.7.-.-
   3-hexaprenyl-4,5-dihydroxybenzoic acid + S-adenosyl-L-methionine -> 3-hexaprenyl-4-hydroxy-5-methoxybenzoic acid + H+ + S-adenosyl-L-homocysteine  (mitochondrion)
   Genes: YDR204W [Fusarium_graminearum@Seq_5792] and YGL119W [Fusarium_graminearum@Seq_3011] and YGR255C [Fusarium_graminearum@Seq_5250] and YLR201C [Fusarium_graminearum@Seq_3111] and YML110C [Fusarium_graminearum@Seq_3789] and YOL096C [Fusarium_graminearum@Seq_4994] and YOR125C [Fusarium_graminearum@Seq_1456]
   Evidence: PMID 15792955

310. squalene epoxidase (NAD) (r_1010), EC 1.14.14.17
   H+ + NADH + oxygen + squalene -> (S)-2,3-epoxysqualene + H2O + NAD  (endoplasmic reticulum)
   Genes: YGR175C [Fusarium_graminearum@Seq_8155]
   Evidence: PMID 10622712

311. squalene epoxidase (NADP) (r_1011), EC 1.14.14.17
   H+ + NADPH + oxygen + squalene -> (S)-2,3-epoxysqualene + H2O + NADP(+)  (endoplasmic reticulum)
   Genes: YGR175C [Fusarium_graminearum@Seq_8155]
   Evidence: PMID 10622712

312. tetrahydrofolate aminomethyltransferase (r_1030), EC 1.4.4.2, 1.8.1.4, 2.1.2.10
   5,10-methenyl-THF + H2O -> 5-formyltetrahydrofolic acid + H+  (mitochondrion)
   Genes: (YAL044C [Fusarium_graminearum@Seq_10429] and YDR019C [Fusarium_graminearum@Seq_10625] and YFL018C [Fusarium_graminearum@Seq_10653] and YMR189W [Fusarium_graminearum@Seq_12195]) or (YAL044C [Fusarium_graminearum@Seq_6502] and YDR019C [Fusarium_graminearum@Seq_10625] and YFL018C [Fusarium_graminearum@Seq_10653] and YMR189W [Fusarium_graminearum@Seq_12195])

313. trans-pentaprenyltranstransferase (r_1047), EC 2.5.1.-
   isopentenyl diphosphate + pentaprenyl diphosphate -> diphosphate + hexaprenyl diphosphate  (mitochondrion)
   Genes: YBR003W [Fusarium_graminearum@Seq_120]
   Evidence: PMID 2198286

314. hydroxybenzoate octaprenyltransferase (r_0555), EC 2.5.1.39
   4-hydroxybenzoate + hexaprenyl diphosphate -> 3-hexaprenyl-4-hydroxybenzoic acid + diphosphate  (mitochondrion)
   Genes: YNR041C [Fusarium_graminearum@Seq_1332] or YNR041C [Fusarium_graminearum@Seq_6406]

315. UDPglucose 4-epimerase (r_1070), EC 5.1.3.2, 5.1.3.3
   UDP-D-glucose <-> UDP-D-galactose  (cytoplasm)
   Genes: YBR019C [Fusarium_graminearum@Seq_12713]

316. B-ketoacyl-CoA reductase ((S)-3-hydroxytetradecanoyl-CoA) (r_2161), EC 1.1.1.330
   H+ + 3-oxotetradecanoyl-CoA + NADPH -> NADP(+) + (S)-3-hydroxytetradecanoyl-CoA  (endoplasmic reticulum membrane)
   Genes: YBR159W [Fusarium_graminearum@Seq_8046]
   Evidence: PMID 22345606

317. B-hydroxyacyl-CoA dehydratase (trans-tetradec-2-enoyl-CoA) (r_2168), EC 4.2.1.134
   (S)-3-hydroxytetradecanoyl-CoA <-> H2O + trans-tetradec-2-enoyl-CoA  (endoplasmic reticulum membrane)
   Genes: YJL097W [Fusarium_graminearum@Seq_2582]
   Evidence: PMID 22345606

318. trans-2-enoyl-CoA reductase (n-C14:0CoA) (r_2175), EC 1.3.1.93
   H+ + NADPH + trans-tetradec-2-enoyl-CoA -> myristoyl-CoA + NADP(+)  (endoplasmic reticulum membrane)
   Genes: YDL015C [Fusarium_graminearum@Seq_10050]
   Evidence: PMID 22345606

319. B-ketoacyl-CoA reductase ((S)-3-hydroxypalmitoyl-CoA) (r_2162), EC 1.1.1.330
   H+ + 3-oxopalmitoyl-CoA + NADPH -> NADP(+) + (S)-3-hydroxypalmitoyl-CoA  (endoplasmic reticulum membrane)
   Genes: YBR159W [Fusarium_graminearum@Seq_8046]
   Evidence: PMID 22345606

320. B-hydroxyacyl-CoA dehydratase (trans-hexadec-2-enoyl-CoA) (r_2169), EC 4.2.1.134
   (S)-3-hydroxypalmitoyl-CoA <-> H2O + trans-hexadec-2-enoyl-CoA  (endoplasmic reticulum membrane)
   Genes: YJL097W [Fusarium_graminearum@Seq_2582]
   Evidence: PMID 22345606

321. trans-2-enoyl-CoA reductase (n-C16:0CoA) (r_2176), EC 1.3.1.93
   H+ + NADPH + trans-hexadec-2-enoyl-CoA -> palmitoyl-CoA + NADP(+)  (endoplasmic reticulum membrane)
   Genes: YDL015C [Fusarium_graminearum@Seq_10050]
   Evidence: PMID 22345606

322. glycerol-3-phosphate acyltransferase (16:0), ER membrane (r_2308), EC 2.3.1.15, 2.3.1.42
   palmitoyl-CoA + glycerol 3-phosphate -> CoA + 1-acyl-sn-glycerol 3-phosphate (16:0)  (endoplasmic reticulum membrane)
   Genes: YBL011W [Fusarium_graminearum@Seq_11928]
   Evidence: PMID 22345606

323. 1-acyl-sn-glycerol-3-phosphate acyltransferase (1-16:0, 2-18:1), ER membrane (r_2333), EC 2.3.1.23, 2.3.1.51
   oleoyl-CoA + 1-acyl-sn-glycerol 3-phosphate (16:0) -> CoA + phosphatidate (1-16:0, 2-18:1)  (endoplasmic reticulum membrane)
   Genes: YDL052C [Fusarium_graminearum@Seq_7241]
   Evidence: PMID 22345606

324. PA phosphatase (1-16:0, 2-18:1), ER membrane (r_2345), EC 3.1.3.4
   H2O + phosphatidate (1-16:0, 2-18:1) -> phosphate + diglyceride (1-16:0, 2-18:1)  (endoplasmic reticulum membrane)
   Genes: YMR165C [Fusarium_graminearum@Seq_9700]
   Evidence: PMID 22345606

325. DAG kinase (1-16:0, 2-18:1), ER membrane (r_2516), EC 2.7.1.174
   diglyceride (1-16:0, 2-18:1) + CTP -> H+ + phosphatidate (1-16:0, 2-18:1) + CDP  (endoplasmic reticulum membrane)
   Genes: YOR311C [Fusarium_graminearum@Seq_978]
   Evidence: PMID 22345606

326. CDP-diacylglycerol synthase (1-16:0, 2-18:1), ER membrane (r_2436), EC 2.7.7.41
   H+ + phosphatidate (1-16:0, 2-18:1) + CTP <-> diphosphate + CDP-diacylglycerol (1-16:0, 2-18:1)  (endoplasmic reticulum membrane)
   Genes: YBR029C [Fusarium_graminearum@Seq_1673]
   Evidence: PMID 22345606

327. PS synthase (1-16:0, 2-18:1), ER membrane (r_2450), EC 2.7.8.8
   CDP-diacylglycerol (1-16:0, 2-18:1) + L-serine -> H+ + CMP + phosphatidyl-L-serine (1-16:0, 2-18:1)  (endoplasmic reticulum membrane)
   Genes: YER026C [Fusarium_graminearum@Seq_10476]
   Evidence: PMID 22345606

328. ethanolaminephosphotransferase (1-16:0, 2-18:1), ER membrane (r_2524), EC 2.7.8.1, 2.7.8.2
   diglyceride (1-16:0, 2-18:1) + CDP-ethanolamine -> H+ + CMP + phosphatidylethanolamine (1-16:0, 2-18:1)  (endoplasmic reticulum membrane)
   Genes: YNL130C [Fusarium_graminearum@Seq_3415]
   Evidence: PMID 22345606

329. PE methyltransferase (1-16:0, 2-18:1), ER membrane (r_2492), EC 2.1.1.17, 2.1.1.71
   S-adenosyl-L-methionine + phosphatidylethanolamine (1-16:0, 2-18:1) -> H+ + S-adenosyl-L-homocysteine + phosphatidyl-N-methylethanolamine (1-16:0, 2-18:1)  (endoplasmic reticulum membrane)
   Genes: YGR157W [Fusarium_graminearum@Seq_8156] or YJR073C [Fusarium_graminearum@Seq_2454]
   Evidence: PMID 22345606

330. phosphatidyl-N-methylethanolamine methyltransferase (1-16:0, 2-18:1), ER membrane (r_2500), EC 2.1.1.17, 2.1.1.71
   S-adenosyl-L-methionine + phosphatidyl-N-methylethanolamine (1-16:0, 2-18:1) -> H+ + S-adenosyl-L-homocysteine + phosphatidyl-N,N-dimethylethanolamine (1-16:0, 2-18:1)  (endoplasmic reticulum membrane)
   Genes: YJR073C [Fusarium_graminearum@Seq_2454]
   Evidence: PMID 22345606

331. phosphatidyl-N,N-dimethylethanolamine methyltransferase (1-16:0, 2-18:1), ER membrane (r_2508), EC 2.1.1.17, 2.1.1.71
   S-adenosyl-L-methionine + phosphatidyl-N,N-dimethylethanolamine (1-16:0, 2-18:1) -> H+ + S-adenosyl-L-homocysteine + phosphatidylcholine (1-16:0, 2-18:1)  (endoplasmic reticulum membrane)
   Genes: YJR073C [Fusarium_graminearum@Seq_2454]
   Evidence: PMID 22345606

332. cholinephosphotransferase (1-16:0, 2-18:1), ER membrane (r_2532), EC 2.7.8.1, 2.7.8.2
   diglyceride (1-16:0, 2-18:1) + CDP-choline -> H+ + CMP + phosphatidylcholine (1-16:0, 2-18:1)  (endoplasmic reticulum membrane)
   Genes: YNL130C [Fusarium_graminearum@Seq_3415]
   Evidence: PMID 22345606

333. dihydroxyacetone phosphate acyltransferase (16:0), ER membrane (r_2312), EC 2.3.1.15, 2.3.1.42
   palmitoyl-CoA + dihydroxyacetone phosphate -> CoA + acylglycerone phosphate (16:0)  (endoplasmic reticulum membrane)
   Genes: YBL011W [Fusarium_graminearum@Seq_11928]
   Evidence: PMID 22345606

334. B-ketoacyl-CoA reductase (3-hydroxyoctadecanoyl-CoA) (r_2163), EC 1.1.1.330
   H+ + 3-oxooctadecanoyl-CoA + NADPH -> NADP(+) + 3-hydroxyoctadecanoyl-CoA  (endoplasmic reticulum membrane)
   Genes: YBR159W [Fusarium_graminearum@Seq_8046]
   Evidence: PMID 22345606

335. B-hydroxyacyl-CoA dehydratase (trans-octadec-2-enoyl-CoA) (r_2170), EC 4.2.1.134
   3-hydroxyoctadecanoyl-CoA <-> H2O + trans-octadec-2-enoyl-CoA  (endoplasmic reticulum membrane)
   Genes: YJL097W [Fusarium_graminearum@Seq_2582]
   Evidence: PMID 22345606

336. trans-2-enoyl-CoA reductase (n-C18:0CoA) (r_2177), EC 1.3.1.93
   H+ + NADPH + trans-octadec-2-enoyl-CoA -> stearoyl-CoA + NADP(+)  (endoplasmic reticulum membrane)
   Genes: YDL015C [Fusarium_graminearum@Seq_10050]
   Evidence: PMID 22345606

337. elongase II or III (3-oxoicosanoyl-CoA) (r_2157), EC 2.3.1.199
   malonyl-CoA + H+ + stearoyl-CoA -> CO2 + CoA + 3-oxoicosanoyl-CoA  (endoplasmic reticulum membrane)
   Genes: YLR372W [Fusarium_graminearum@Seq_1758]
   Evidence: PMID 22345606

338. B-ketoacyl-CoA reductase (3-hydroxyicosanoyl-CoA) (r_2164), EC 1.1.1.330
   H+ + 3-oxoicosanoyl-CoA + NADPH -> NADP(+) + 3-hydroxyicosanoyl-CoA  (endoplasmic reticulum membrane)
   Genes: YBR159W [Fusarium_graminearum@Seq_8046]
   Evidence: PMID 22345606

339. B-hydroxyacyl-CoA dehydratase (trans-icos-2-enoyl-CoA) (r_2171), EC 4.2.1.134
   3-hydroxyicosanoyl-CoA <-> H2O + trans-icos-2-enoyl-CoA  (endoplasmic reticulum membrane)
   Genes: YJL097W [Fusarium_graminearum@Seq_2582]
   Evidence: PMID 22345606

340. trans-2-enoyl-CoA reductase (n-C20:0CoA) (r_2178), EC 1.3.1.93
   H+ + NADPH + trans-icos-2-enoyl-CoA -> icosanoyl-CoA + NADP(+)  (endoplasmic reticulum membrane)
   Genes: YDL015C [Fusarium_graminearum@Seq_10050]
   Evidence: PMID 22345606

341. elongase II or III (3-oxodocosanoyl-CoA) (r_2158), EC 2.3.1.199
   malonyl-CoA + H+ + icosanoyl-CoA -> CO2 + CoA + 3-oxodocosanoyl-CoA  (endoplasmic reticulum membrane)
   Genes: YLR372W [Fusarium_graminearum@Seq_1758]
   Evidence: PMID 22345606

342. B-ketoacyl-CoA reductase (3-hydroxydocosanoyl-CoA) (r_2165), EC 1.1.1.330
   H+ + 3-oxodocosanoyl-CoA + NADPH -> NADP(+) + 3-hydroxydocosanoyl-CoA  (endoplasmic reticulum membrane)
   Genes: YBR159W [Fusarium_graminearum@Seq_8046]
   Evidence: PMID 22345606

343. B-hydroxyacyl-CoA dehydratase (trans-docos-2-enoyl-CoA) (r_2172), EC 4.2.1.134
   3-hydroxydocosanoyl-CoA <-> H2O + trans-docos-2-enoyl-CoA  (endoplasmic reticulum membrane)
   Genes: YJL097W [Fusarium_graminearum@Seq_2582]
   Evidence: PMID 22345606

344. trans-2-enoyl-CoA reductase (n-C22:0CoA) (r_2179), EC 1.3.1.93
   H+ + NADPH + trans-docos-2-enoyl-CoA -> docosanoyl-CoA + NADP(+)  (endoplasmic reticulum membrane)
   Genes: YDL015C [Fusarium_graminearum@Seq_10050]
   Evidence: PMID 22345606

345. elongase II or III (3-oxotetracosanoyl-CoA) (r_2159), EC 2.3.1.199
   malonyl-CoA + H+ + docosanoyl-CoA -> CO2 + CoA + 3-oxotetracosanoyl-CoA  (endoplasmic reticulum membrane)
   Genes: YLR372W [Fusarium_graminearum@Seq_1758]
   Evidence: PMID 22345606

346. B-ketoacyl-CoA reductase (3-hydroxytetracosanoyl-CoA) (r_2166), EC 1.1.1.330
   H+ + 3-oxotetracosanoyl-CoA + NADPH -> NADP(+) + 3-hydroxytetracosanoyl-CoA  (endoplasmic reticulum membrane)
   Genes: YBR159W [Fusarium_graminearum@Seq_8046]
   Evidence: PMID 22345606

347. B-hydroxyacyl-CoA dehydratase (trans-tetracos-2-enoyl-CoA) (r_2173), EC 4.2.1.134
   3-hydroxytetracosanoyl-CoA <-> H2O + trans-tetracos-2-enoyl-CoA  (endoplasmic reticulum membrane)
   Genes: YJL097W [Fusarium_graminearum@Seq_2582]
   Evidence: PMID 22345606

348. trans-2-enoyl-CoA reductase (n-C24:0CoA) (r_2180), EC 1.3.1.93
   H+ + NADPH + trans-tetracos-2-enoyl-CoA -> tetracosanoyl-CoA + NADP(+)  (endoplasmic reticulum membrane)
   Genes: YDL015C [Fusarium_graminearum@Seq_10050]
   Evidence: PMID 22345606

349. elongase III (3-oxohexacosanoyl-CoA) (r_2160), EC 2.3.1.199
   malonyl-CoA + H+ + tetracosanoyl-CoA -> CO2 + CoA + 3-oxohexacosanoyl-CoA  (endoplasmic reticulum membrane)
   Genes: YLR372W [Fusarium_graminearum@Seq_1758]
   Evidence: PMID 22345606

350. B-ketoacyl-CoA reductase ((S)-3-hydroxyhexacosanoyl-CoA) (r_2167), EC 1.1.1.330
   H+ + 3-oxohexacosanoyl-CoA + NADPH -> NADP(+) + (S)-3-hydroxyhexacosanoyl-CoA  (endoplasmic reticulum membrane)
   Genes: YBR159W [Fusarium_graminearum@Seq_8046]
   Evidence: PMID 22345606

351. B-hydroxyacyl-CoA dehydratase (trans-hexacos-2-enoyl-CoA) (r_2174), EC 4.2.1.134
   (S)-3-hydroxyhexacosanoyl-CoA <-> H2O + trans-hexacos-2-enoyl-CoA  (endoplasmic reticulum membrane)
   Genes: YJL097W [Fusarium_graminearum@Seq_2582]
   Evidence: PMID 22345606

352. trans-2-enoyl-CoA reductase (n-C26:0CoA) (r_2181), EC 1.3.1.93
   H+ + NADPH + trans-hexacos-2-enoyl-CoA -> NADP(+) + hexacosanoyl-CoA  (endoplasmic reticulum membrane)
   Genes: YDL015C [Fusarium_graminearum@Seq_10050]
   Evidence: PMID 22345606

353. glycerol-3-phosphate acyltransferase (18:0), ER membrane (r_2310), EC 2.3.1.15, 2.3.1.42
   stearoyl-CoA + glycerol 3-phosphate -> CoA + 1-acyl-sn-glycerol 3-phosphate (18:0)  (endoplasmic reticulum membrane)
   Genes: YBL011W [Fusarium_graminearum@Seq_11928]
   Evidence: PMID 22345606

354. 1-acyl-sn-glycerol-3-phosphate acyltransferase (1-18:0, 2-18:1), ER membrane (r_2337), EC 2.3.1.23, 2.3.1.51
   oleoyl-CoA + 1-acyl-sn-glycerol 3-phosphate (18:0) -> CoA + phosphatidate (1-18:0, 2-18:1)  (endoplasmic reticulum membrane)
   Genes: YDL052C [Fusarium_graminearum@Seq_7241]
   Evidence: PMID 22345606

355. PA phosphatase (1-18:0, 2-18:1), ER membrane (r_2349), EC 3.1.3.4
   H2O + phosphatidate (1-18:0, 2-18:1) -> phosphate + diglyceride (1-18:0, 2-18:1)  (endoplasmic reticulum membrane)
   Genes: YMR165C [Fusarium_graminearum@Seq_9700]
   Evidence: PMID 22345606

356. DAG kinase (1-18:0, 2-18:1), ER membrane (r_2518), EC 2.7.1.174
   diglyceride (1-18:0, 2-18:1) + CTP -> H+ + phosphatidate (1-18:0, 2-18:1) + CDP  (endoplasmic reticulum membrane)
   Genes: YOR311C [Fusarium_graminearum@Seq_978]
   Evidence: PMID 22345606

357. CDP-diacylglycerol synthase (1-18:0, 2-18:1), ER membrane (r_2438), EC 2.7.7.41
   H+ + phosphatidate (1-18:0, 2-18:1) + CTP <-> diphosphate + CDP-diacylglycerol (1-18:0, 2-18:1)  (endoplasmic reticulum membrane)
   Genes: YBR029C [Fusarium_graminearum@Seq_1673]
   Evidence: PMID 22345606

358. PS synthase (1-18:0, 2-18:1), ER membrane (r_2452), EC 2.7.8.8
   CDP-diacylglycerol (1-18:0, 2-18:1) + L-serine -> H+ + CMP + phosphatidyl-L-serine (1-18:0, 2-18:1)  (endoplasmic reticulum membrane)
   Genes: YER026C [Fusarium_graminearum@Seq_10476]
   Evidence: PMID 22345606

359. ethanolaminephosphotransferase (1-18:0, 2-18:1), ER membrane (r_2526), EC 2.7.8.1, 2.7.8.2
   diglyceride (1-18:0, 2-18:1) + CDP-ethanolamine -> H+ + CMP + phosphatidylethanolamine (1-18:0, 2-18:1)  (endoplasmic reticulum membrane)
   Genes: YNL130C [Fusarium_graminearum@Seq_3415]
   Evidence: PMID 22345606

360. PE methyltransferase (1-18:0, 2-18:1), ER membrane (r_2494), EC 2.1.1.17, 2.1.1.71
   S-adenosyl-L-methionine + phosphatidylethanolamine (1-18:0, 2-18:1) -> H+ + S-adenosyl-L-homocysteine + phosphatidyl-N-methylethanolamine (1-18:0, 2-18:1)  (endoplasmic reticulum membrane)
   Genes: YGR157W [Fusarium_graminearum@Seq_8156] or YJR073C [Fusarium_graminearum@Seq_2454]
   Evidence: PMID 22345606

361. phosphatidyl-N-methylethanolamine methyltransferase (1-18:0, 2-18:1), ER membrane (r_2502), EC 2.1.1.17, 2.1.1.71
   S-adenosyl-L-methionine + phosphatidyl-N-methylethanolamine (1-18:0, 2-18:1) -> H+ + S-adenosyl-L-homocysteine + phosphatidyl-N,N-dimethylethanolamine (1-18:0, 2-18:1)  (endoplasmic reticulum membrane)
   Genes: YJR073C [Fusarium_graminearum@Seq_2454]
   Evidence: PMID 22345606

362. phosphatidyl-N,N-dimethylethanolamine methyltransferase (1-18:0, 2-18:1), ER membrane (r_2510), EC 2.1.1.17, 2.1.1.71
   S-adenosyl-L-methionine + phosphatidyl-N,N-dimethylethanolamine (1-18:0, 2-18:1) -> H+ + S-adenosyl-L-homocysteine + phosphatidylcholine (1-18:0, 2-18:1)  (endoplasmic reticulum membrane)
   Genes: YJR073C [Fusarium_graminearum@Seq_2454]
   Evidence: PMID 22345606

363. cholinephosphotransferase (1-18:0, 2-18:1), ER membrane (r_2534), EC 2.7.8.1, 2.7.8.2
   diglyceride (1-18:0, 2-18:1) + CDP-choline -> H+ + CMP + phosphatidylcholine (1-18:0, 2-18:1)  (endoplasmic reticulum membrane)
   Genes: YNL130C [Fusarium_graminearum@Seq_3415]
   Evidence: PMID 22345606

364. dihydroxyacetone phosphate acyltransferase (18:0), ER membrane (r_2314), EC 2.3.1.15, 2.3.1.42
   stearoyl-CoA + dihydroxyacetone phosphate -> CoA + acylglycerone phosphate (18:0)  (endoplasmic reticulum membrane)
   Genes: YBL011W [Fusarium_graminearum@Seq_11928]
   Evidence: PMID 22345606

365. peroxisomal acyl-CoA thioesterase (16:1) (r_2234), EC 3.1.2.2
   H2O + palmitoleoyl-CoA(4-) -> CoA + H+ + palmitoleate  (peroxisome)
   Genes: YJR019C [Fusarium_graminearum@Seq_12747]
   Evidence: PMID 16490786

366. peroxisomal acyl-CoA thioesterase (18:1) (r_2235), EC 3.1.2.2
   H2O + oleoyl-CoA -> CoA + H+ + oleate  (peroxisome)
   Genes: YJR019C [Fusarium_graminearum@Seq_12747]
   Evidence: PMID 16490786

367. acyl-CoA oxidase (palmitoleoyl-CoA) (r_2242), EC 1.3.3.6
   oxygen + palmitoleoyl-CoA(4-) -> hydrogen peroxide + trans-2,cis-9-hexadecadienoyl-CoA  (peroxisome)
   Genes: YGL205W [Fusarium_graminearum@Seq_12212]
   Evidence: PMID 12697341

368. acyl-CoA oxidase (oleoyl-CoA) (r_2245), EC 1.3.3.6
   oleoyl-CoA + oxygen -> hydrogen peroxide + trans-2,cis-9-octadecadienoyl-CoA  (peroxisome)
   Genes: YGL205W [Fusarium_graminearum@Seq_12212]
   Evidence: PMID 12697341

369. acetyl-CoA C-acyltransferase (acetyl-CoA) (r_2283), EC 2.3.1.16
   CoA + acetoacetyl-CoA -> 2 acetyl-CoA  (peroxisome)
   Genes: YIL160C [Fusarium_graminearum@Seq_12608]
   Evidence: PMID 12697341

370. acetyl-CoA C-acyltransferase (butanoyl-CoA) (r_2284), EC 2.3.1.16
   CoA + 3-oxohexanoyl-CoA -> acetyl-CoA + butanoyl-CoA  (peroxisome)
   Genes: YIL160C [Fusarium_graminearum@Seq_12608]
   Evidence: PMID 12697341

371. peroxisomal acyl-CoA thioesterase (4:0) (r_2232), EC 3.1.2.2
   H2O + butanoyl-CoA -> CoA + H+ + butyrate  (peroxisome)
   Genes: YJR019C [Fusarium_graminearum@Seq_12747]
   Evidence: PMID 16490786

372. acyl-CoA oxidase (butanoyl-CoA) (r_2236), EC 1.3.3.6
   oxygen + butanoyl-CoA -> hydrogen peroxide + but-2-enoyl-CoA  (peroxisome)
   Genes: YGL205W [Fusarium_graminearum@Seq_12212]
   Evidence: PMID 12697341

373. acetyl-CoA C-acyltransferase (hexanoyl-CoA) (r_2285), EC 2.3.1.16
   CoA + 3-oxooctanoyl-CoA -> acetyl-CoA + hexanoyl-CoA  (peroxisome)
   Genes: YIL160C [Fusarium_graminearum@Seq_12608]
   Evidence: PMID 12697341

374. peroxisomal acyl-CoA thioesterase (6:0) (r_2233), EC 3.1.2.2
   H2O + hexanoyl-CoA -> CoA + H+ + hexanoate  (peroxisome)
   Genes: YJR019C [Fusarium_graminearum@Seq_12747]
   Evidence: PMID 16490786

375. acyl-CoA oxidase (hexanoyl-CoA) (r_2237), EC 1.3.3.6
   oxygen + hexanoyl-CoA -> hydrogen peroxide + trans-hex-2-enoyl-CoA  (peroxisome)
   Genes: YGL205W [Fusarium_graminearum@Seq_12212]
   Evidence: PMID 12697341